Pantothenate and CoA biosynthesis in Oscillibacter sp. KLE 1728 & KLE 1745 & sp. PEA192 / Oscillospiraceae VE202-24 (metagenomic species pangenome msp_0331)
Subsystem of Gut microbiome atlas model msp_0331, a genome-scale metabolic model of Oscillibacter sp. KLE 1728 & KLE 1745 & sp. PEA192 / Oscillospiraceae VE202-24 (metagenomic species pangenome msp_0331). It holds 13 reactions.
The model file names no subsystems; reactions are grouped by the subsystem or pathway that their identifiers have in BiGG, VMH, KEGG or MetaCyc, so a group may be only a fragment of its pathway.

1. (R)-Pantoate:NADP+ 2-oxidoreductase (rxn01790), EC 1.1.1.169
   NADPH + H+ + 2-Dehydropantoate → NADP + Pantoate  (cytosol)

2. ATP:pantothenate 4'-phosphotransferase (rxn02128), EC 2.7.1.33, 2.7.1.34
   ATP + Pantetheine → ADP + Phosphopantetheine  (cytosol)

3. ATP:pantetheine-4'-phosphate adenylyltransferase (rxn02175), EC 2.7.7.3
   ATP + Phosphopantetheine ⇌ PPi + Dephospho-CoA  (cytosol)

4. ATP:dephospho-CoA 3'-phosphotransferase (rxn00100), EC 2.7.1.24
   ATP + Dephospho-CoA → ADP + CoA  (cytosol)

5. Dephospho-CoA nucleotidohydrolase (rxn02176), EC 3.6.1.9
   H2O + Dephospho-CoA → AMP + Phosphopantetheine  (cytosol)

6. 2,3-Dihydroxy-3-methylbutanoate:NADP+ oxidoreductase (isomerizing) (rxn02186), EC 1.1.1.86
   NADPH + H+ + ALCTT → NADP + 2,3-Dihydroxy-isovalerate  (cytosol)

7. 2,3-Dihydroxy-3-methylbutanoate hydro-lyase (rxn00898), EC 4.2.1.9
   2,3-Dihydroxy-isovalerate → H2O + 3-Methyl-2-oxobutanoate  (cytosol)

8. ATP:pantothenate 4'-phosphotransferase (rxn03047), EC 2.7.1.33
   ATP + N-Pantothenoylcysteine ⇌ ADP + (R)-4'-Phosphopantothenoyl-L-cysteine  (cytosol)

9. N-[(R)-4'-Phosphopantothenoyl]-L-cysteine carboxy-lyase (rxn02341), EC 4.1.1.36
   H+ + (R)-4'-Phosphopantothenoyl-L-cysteine → CO2 + Phosphopantetheine  (cytosol)

10. ATP:pantothenate 4'-phosphotransferase (rxn12510), EC 2.7.1.33
   ATP + PAN → ADP + 4-phosphopantothenate  (cytosol)

11. phosphopantothenate-cysteine ligase (rxn09177), EC 6.3.2.5
   CTP + L-Cysteine + 4-phosphopantothenate → PPi + CMP + (R)-4'-Phosphopantothenoyl-L-cysteine  (cytosol)

12. [Acyl-carrier-protein] 4'-pantetheine-phosphohydrolase (rxn06022), EC 3.1.4.14
   H2O + ACP → Phosphopantetheine + apo-ACP  (cytosol)

13. CoA:apo-[acyl-carrier-protein] pantetheinephosphotransferase (rxn06023), EC 2.7.8.7
   CoA + apo-ACP → Adenosine 3-5-bisphosphate + ACP  (cytosol)